178339.10 (emmamglass/ProbioticsAndWomensHealth): Drug metabolism - cytochrome P450
Organism: Pauljensenia hongkongensis
3 reactions and 2 genes.
The model file names no subsystems; reactions are grouped by the subsystem or pathway that their identifiers have in BiGG, VMH, KEGG or MetaCyc, so a group may be only a fragment of its pathway.
Identifiers like blf:BLIF_0541 are KEGG genes, often of other species, which seem to stand in for this genome's matching genes.

reaction | equation | compartment | EC | gene rule | PMID
rxn11834_c: 2-phenyl-1,3-propanediol monocarbamate:NAD+ oxidoreductase | 2-Phenyl-1,3-propanediol monocarbamate + NAD <-> 3-Carbamoyl-2-phenylpropionaldehyde + NADH + H+ | cytosol | 1.1.1.1 | blf:BLIF_0541 or afs:AFR_08615 | -
rxn11838_c: 4-hydroxy-5-phenyltetrahydro-1,3-oxazin-2-one:NAD+ oxidoreductase | 4-Hydroxy-5-phenyltetrahydro-1,3-oxazin-2-one + NAD -> 5-Phenyl-1,3-oxazinane-2,4-dione + NADH + H+ | cytosol | 1.1.1.1 | blf:BLIF_0541 or afs:AFR_08615 | -
rxn11809_c: alcophosphamide:NAD+ oxidoreductase | Aldophosphamide + NADH + H+ <-> Alcophosphamide + NAD | cytosol | 1.1.1.1 | blf:BLIF_0541 or afs:AFR_08615 | -

Genes: blf:BLIF_0541, afs:AFR_08615